Neurona_GABA_Angarita2024 (gibbslab/GSMs): Starch and sucrose metabolism
Organism: Homo sapiens
9 reactions and 9 genes.

1. Alpha-Amylase (RE0915C), EC 3.2.1.1
   H2O + Maltotetraose <=> D-Fructose + Maltotriose  (cytosol)
   Evidence: PMID 385176, 8528071, 890964

2. Alpha-Amylase (HMR_8580), EC 3.2.1.1
   H2O + Maltotriose => D-Fructose + Maltose  (cytosol)
   Genes: LYZL1 or AMY1B or AMY1C or AMY1A or AMY2B or AMY2A

3. Alpha-Glucosidase (MALT), EC 3.2.1.20
   H2O + Maltose => 2 D-Glucose  (cytosol)
   Genes: MGAM or GAA or GANC
   Evidence: PMID 12370436, 7018580

4. Alpha-Amylase (RE0944E), EC 3.2.1.1
   H2O + Maltoheptaose <=> D-Glucose + Maltohexaose  (extracellular space)
   Genes: AMY1A or AMY1B or AMY1C or AMY2A or AMY1A or AMY1B or AMY1C or AMY2A or AMY2B or LYZL1
   Evidence: PMID 385176, 8528071, 890964

5. Alpha-Amylase (RE0915E), EC 3.2.1.1
   H2O + Maltotetraose <=> D-Glucose + Maltotriose  (extracellular space)
   Genes: AMY2B or LYZL1 or AMY1A or AMY1B or AMY1C or AMY2A or AMY1A or AMY1B or AMY1C or AMY2A
   Evidence: PMID 385176, 8528071, 890964

6. Alpha-Amylase (RE0926E), EC 3.2.1.1
   H2O + Maltopentaose <=> D-Glucose + Maltotetraose  (extracellular space)
   Genes: AMY1A or AMY1B or AMY1C or AMY2A or AMY1A or AMY1B or AMY1C or AMY2A or AMY2B or LYZL1
   Evidence: PMID 385176, 8528071, 890964

7. Alpha-Amylase (RE0935E), EC 3.2.1.1
   H2O + Maltohexaose <=> D-Glucose + Maltopentaose  (extracellular space)
   Genes: AMY1A or AMY1B or AMY1C or AMY2A or AMY1A or AMY1B or AMY1C or AMY2A or AMY2B or LYZL1
   Evidence: PMID 385176, 8528071, 890964

8. Alpha-Amylase (HMR_8571), EC 3.2.1.1
   2 H2O + Maltononaose <=> 2 D-Glucose + Maltoheptaose  (extracellular space)
   Genes: LYZL1 or AMY1B or AMY1C or AMY1A or AMY2B or AMY2A

9. Alpha-Amylase (HMR_8573), EC 3.2.1.1
   H2O + Maltoheptaose <=> D-Glucose + Maltohexaose  (extracellular space)
   Genes: LYZL1 or AMY1B or AMY1C or AMY1A or AMY2B or AMY2A